A KEGG organism pathway
Organism: Brucella abortus bv. 6 870 (Prokaryotes > Bacteria > Alphaproteobacteria > Brucella)
Derived from the reference map by orthology, which does not show that the pathway is active here.

## Reaction sequence 1
1. Choline => Betaine aldehyde. Choline + Acceptor <=> Betaine aldehyde + Reduced acceptor (R01025, EC 1.1.99.1). Catalysed by choline dehydrogenase: DO74_1309.
2. Betaine aldehyde => Betaine. Betaine aldehyde + NAD+ + H2O <=> Betaine + NADH + 2 H+ (R02565, EC 1.2.1.8). Catalysed by betaine-aldehyde dehydrogenase: betB (DO74_1310). Alternatively: Betaine aldehyde + NADP+ + H2O <=> Betaine + NADPH + 2 H+ (R02566, EC 1.2.1.8). Catalysed by betaine-aldehyde dehydrogenase: betB.

## Reaction sequence 2 (genes listed for only part of it)
1. Tetrahydrofolate <=> 5,10-Methylenetetrahydrofolate. 5,10-Methylenetetrahydrofolate + Glycine + H2O <=> Tetrahydrofolate + L-Serine (R00945, EC 2.1.2.1). Catalysed by glycine hydroxymethyltransferase: DO74_1107.
2. 5,10-Methylenetetrahydrofolate <=> 5,10-Methenyltetrahydrofolate. 5,10-Methylenetetrahydrofolate + NADP+ <=> 5,10-Methenyltetrahydrofolate + NADPH (R01220, EC 1.5.1.5). Catalysed by methylenetetrahydrofolate dehydrogenase (NADP+) / methenyltetrahydrofolate cyclohydrolase: DO74_2859.
3. 5,10-Methenyltetrahydrofolate <=> 10-Formyltetrahydrofolate. 5,10-Methenyltetrahydrofolate + H2O <=> 10-Formyltetrahydrofolate + H+ (R01655, EC 3.5.4.9). Catalysed by methylenetetrahydrofolate dehydrogenase (NADP+) / methenyltetrahydrofolate cyclohydrolase: DO74_2859.
4. 10-Formyltetrahydrofolate <=> Tetrahydrofolate. Reaction R00943. No gene is listed for this step.

## Reaction sequence 3 (genes listed for only part of it)
1. L-Methionine => S-Adenosyl-L-methionine. Orthophosphate + Diphosphate + S-Adenosyl-L-methionine <=> ATP + L-Methionine + H2O (R00177, EC 2.5.1.6). Catalysed by S-adenosylmethionine synthetase: metK (DO74_1887).
2. S-Adenosyl-L-methionine => S-Adenosyl-L-homocysteine. Reaction R04858. No gene is listed for this step.
3. S-Adenosyl-L-homocysteine => L-Homocysteine. S-Adenosyl-L-homocysteine + H2O <=> Adenosine + L-Homocysteine (R00192, EC 3.13.2.1). Catalysed by adenosylhomocysteinase: ahcY (DO74_1945).
4. L-Serine + L-Homocysteine => L-Cystathionine. Reaction R01290. No gene is listed for this step.

## Further reactions
5-Methyltetrahydrofolate <=> Tetrahydrofolate. 5-Methyltetrahydrofolate + L-Homocysteine <=> Tetrahydrofolate + L-Methionine (R00946, EC 2.1.1.13). Catalysed by 5-methyltetrahydrofolate--homocysteine methyltransferase: metH (DO74_1679).
Tetrahydrofolate <=> 5,10-Methylenetetrahydrofolate. [Protein]-S8-aminomethyldihydrolipoyllysine + Tetrahydrofolate <=> Dihydrolipoylprotein + 5,10-Methylenetetrahydrofolate + Ammonia (R04125, EC 2.1.2.10). Catalysed by glycine cleavage system T protein (aminomethyltransferase): gcvT (DO74_2908).
5,10-Methylenetetrahydrofolate <=> Dihydrofolate. dUMP + 5,10-Methylenetetrahydrofolate <=> Dihydrofolate + dTMP (R02101, EC 2.1.1.45). Catalysed by thymidylate synthase: thyA (DO74_505).
Dihydrofolate <=> Tetrahydrofolate. Tetrahydrofolate + NAD+ <=> Dihydrofolate + NADH + H+ (R00936, EC 1.5.1.3). Catalysed by dihydrofolate reductase: DO74_506.
Dihydrofolate <=> Tetrahydrofolate. Tetrahydrofolate + NADP+ <=> Dihydrofolate + NADPH + H+ (R00939, EC 1.5.1.3). Catalysed by dihydrofolate reductase: DO74_506.
5,10-Methenyltetrahydrofolate => Folinic acid. Folinic acid <=> 5,10-Methenyltetrahydrofolate + H2O (R02300, EC 2.1.2.10). Catalysed by glycine cleavage system T protein (aminomethyltransferase): gcvT.
Folinic acid => 5,10-Methenyltetrahydrofolate. ATP + Folinic acid + H+ <=> ADP + Orthophosphate + 5,10-Methenyltetrahydrofolate (R02301, EC 6.3.3.2). Catalysed by 5-formyltetrahydrofolate cyclo-ligase: DO74_203.
5,10-Methenyltetrahydrofolate => Tetrahydrofolate. 5'-Phosphoribosylglycinamide + 5,10-Methenyltetrahydrofolate + H2O <=> 5'-Phosphoribosyl-N-formylglycinamide + Tetrahydrofolate (R04326, EC 2.1.2.2). Catalysed by phosphoribosylglycinamide formyltransferase 1: purN (DO74_1161).
10-Formyltetrahydrofolate => Tetrahydrofolate. 10-Formyltetrahydrofolate + H2O <=> Formate + Tetrahydrofolate (R00944, EC 3.5.1.10). Catalysed by formyltetrahydrofolate deformylase: purU (DO74_2737).
10-Formyltetrahydrofolate <=> Tetrahydrofolate. 10-Formyltetrahydrofolate + 5'-Phosphoribosylglycinamide <=> Tetrahydrofolate + 5'-Phosphoribosyl-N-formylglycinamide (R04325, EC 2.1.2.2). Catalysed by phosphoribosylglycinamide formyltransferase 1: purN.
10-Formyltetrahydrofolate <=> Tetrahydrofolate. 10-Formyltetrahydrofolate + 1-(5'-Phosphoribosyl)-5-amino-4-imidazolecarboxamide <=> Tetrahydrofolate + 1-(5'-Phosphoribosyl)-5-formamido-4-imidazolecarboxamide (R04560, EC 2.1.2.3). Catalysed by phosphoribosylaminoimidazolecarboxamide formyltransferase / IMP cyclohydrolase: purH (DO74_123).
Folate => Tetrahydrofolate. Tetrahydrofolate + 2 NAD+ <=> Folate + 2 NADH + 2 H+ (R00937, EC 1.5.1.3). Catalysed by dihydrofolate reductase: DO74_506.
Folate => Tetrahydrofolate. Tetrahydrofolate + 2 NADP+ <=> Folate + 2 NADPH + 2 H+ (R00940, EC 1.5.1.3). Catalysed by dihydrofolate reductase: DO74_506.
Folate <=> Dihydrofolate. Dihydrofolate + NAD+ <=> Folate + NADH + H+ (R02235, EC 1.5.1.3). Catalysed by dihydrofolate reductase: DO74_506.
Folate <=> Dihydrofolate. Dihydrofolate + NADP+ <=> Folate + NADPH + H+ (R02236, EC 1.5.1.3). Catalysed by dihydrofolate reductase: DO74_506.

## Other genes on the map
gcvP (DO74_2910): glycine dehydrogenase [K00281; EC 1.4.4.2]
lpdA (DO74_26): dihydrolipoyl dehydrogenase [K00382; EC 1.8.1.4]
lpdA (DO74_3095): dihydrolipoyl dehydrogenase [K00382; EC 1.8.1.4]
lpdA (DO74_758): dihydrolipoyl dehydrogenase [K00382; EC 1.8.1.4]
gcvH (DO74_2909): glycine cleavage system H protein [K02437]

The pathway described above: One carbon pool by folate - Brucella abortus bv. 6 870
KEGG pathway babr00670
Class: Metabolism > Metabolism of cofactors and vitamins

## Modules complete in this genome
Tetrahydrofolate biosynthesis, GTP => THF (M00126)
Betaine biosynthesis, choline => betaine (M00555)
Glycine cleavage system (M00621)
